Glycerophospholipid metabolism in Marvinbryantia formatexigens I-52, DSM 14469
Subsystem of AGORA 1.03 Marvinbryantia formatexigens I-52, DSM 14469, a genome-scale metabolic model of Marvinbryantia formatexigens I-52, DSM 14469. It holds 126 reactions and 16 genes.

- 14-methyl-hexa-decanoyl-ACP + CoA <-> acyl carrier protein + fa12coa,Anteiso-C17:0 CoA Anteisoheptadecanoyl-CoA in the cytosol. 14-methyl-hexa-decanoyl-ACP[acyl-carrier-protein] transferase, encoded by 478749.5.peg.22.
- 2-methylbutanoyl-CoA(4-) + acyl carrier protein <-> 2-methylbutanoyl-ACP,2-methylbutyryl-ACP + CoA in the cytosol. 2-methylbutanoyl-CoA[acyl-carrier-protein] transferase, encoded by 478749.5.peg.22.
- 12-methyl-tetra-decanoyl-ACP + CoA <-> acyl carrier protein + fa4coa,Anteiso-C15:0 CoA Anteisopentadecanoyl-CoA in the cytosol. 12-methyl-tetra-decanoyl-ACP[acyl-carrier-protein] transferase, encoded by 478749.5.peg.22.
- acyl carrier protein + isobutyryl-CoA(4-) <-> 2-methylpropionyl-ACP,isobutyryl-ACP + CoA in the cytosol. 2-methylpropionyl-CoA[acyl-carrier-protein] transferase, encoded by 478749.5.peg.22.
- 14-methyl-pentadecanoyl-ACP + CoA <-> acyl carrier protein + fa6coa,Iso-C16:0 CoA Isohexadecanoyl-CoA in the cytosol. 14-methyl-pentadecanoyl-ACP[acyl-carrier-protein] transferase, encoded by 478749.5.peg.22.
- 15-methyl-hexa-decanoyl-ACP + CoA <-> acyl carrier protein + fa11coa, Iso-C17:0 CoA Isoheptadecanoyl-CoA in the cytosol. 15-methyl-hexa-decanoyl-ACP[acyl-carrier-protein] transferase, encoded by 478749.5.peg.22.
- 13-methyl-tetra-decanoyl-ACP + CoA <-> acyl carrier protein + fa3coa,Iso-C15:0 CoA Isopentadecanoyl-CoA in the cytosol. 13-methyl-tetra-decanoyl-ACP[acyl-carrier-protein] transferase, encoded by 478749.5.peg.22.
- 12-methyl-tridecanoyl-ACP + CoA <-> acyl carrier protein + fa1coa,Iso-C14:0 CoA Isotetradecanoyl-CoA in the cytosol. 12-methyl-tridecanoyl-ACP[acyl-carrier-protein] transferase, encoded by 478749.5.peg.22.
- acyl carrier protein + Isovaleryl-CoA <-> 3-methylbutanoyl-ACP,isovaleryl-ACP + CoA in the cytosol. 3-methylbutanoyl-CoA[acyl-carrier-protein] transferase, encoded by 478749.5.peg.22.
- CoA + Palmitoyl-ACP (n-C16:0ACP) <-> acyl carrier protein + Palmitoyl-CoA (n-C16:0CoA) in the cytosol. hexadecanoyl-ACP[acyl-carrier-protein] transferase, encoded by 478749.5.peg.22.
- CoA + Octadecanoyl-ACP (n-C18:0ACP) <-> acyl carrier protein + Stearoyl-CoA (n-C18:0CoA) in the cytosol. stearyl-ACP[acyl-carrier-protein] transferase, encoded by 478749.5.peg.22.
- CoA + Myristoyl-ACP (n-C14:0ACP) <-> acyl carrier protein + Tetradecanoyl-CoA (n-C14:0CoA) in the cytosol. tetradecanoyl-ACP[acyl-carrier-protein] transferase, encoded by 478749.5.peg.22.
- 1-tetradecanoyl-sn-glycerol 3-phosphate + Tetradecanoyl-CoA (n-C14:0CoA) -> CoA + 1,2-ditetradecanoyl-sn-glycerol 3-phosphate in the cytosol. myristoyl-1-acylglycerol-3-phosphate O-acyltransferase, encoded by 478749.5.peg.3397 or 478749.5.peg.3675.
- CTP + H+ + 1,2-ditetradecanoyl-sn-glycerol 3-phosphate -> CDP-1,2-ditetradecanoylglycerol + Diphosphate in the cytosol. CDP-diacylglycerol synthetase (n-C14:0) (EC 2.7.7.41), encoded by 478749.5.peg.3730.
- CDP-1,2-ditetradecanoylglycerol + Glycerol 3-phosphate -> CMP + H+ + Phosphatidylglycerophosphate (ditetradecanoyl, n-C14:0) in the cytosol. Phosphatidylglycerol synthase (n-C14:0), encoded by 478749.5.peg.1294.
- 1-octadecanoyl-sn-glycerol 3-phosphate + Stearoyl-CoA (n-C18:0CoA) -> CoA + 1,2-dioctadecanoyl-sn-glycerol 3-phosphate in the cytosol. stearoyl-1-acylglycerol-3-phosphate O-acyltransferase, encoded by 478749.5.peg.3397 or 478749.5.peg.3675.
- CTP + H+ + 1,2-dioctadecanoyl-sn-glycerol 3-phosphate -> CDP-1,2-dioctadecanoylglycerol + Diphosphate in the cytosol. CDP-diacylglycerol synthetase (n-C18:0) (EC 2.7.7.41), encoded by 478749.5.peg.3730.
- CDP-1,2-dioctadecanoylglycerol + Glycerol 3-phosphate -> CMP + H+ + Phosphatidylglycerophosphate (dioctadecanoyl, n-C18:0) in the cytosol. Phosphatidylglycerol synthase (n-C18:0) (EC 2.7.8.5), encoded by 478749.5.peg.1294.
- 1-hexadecanoyl-sn-glycerol 3-phosphate + Palmitoyl-CoA (n-C16:0CoA) -> CoA + 1,2-dihexadecanoyl-sn-glycerol 3-phosphate in the cytosol. palmitoyl-1-acylglycerol-3-phosphate O-acyltransferase, encoded by 478749.5.peg.3397 or 478749.5.peg.3675.
- CTP + H+ + 1,2-dihexadecanoyl-sn-glycerol 3-phosphate -> CDP-1,2-dihexadecanoylglycerol + Diphosphate in the cytosol. CDP-diacylglycerol synthetase (n-C16:0) (EC 2.7.7.41), encoded by 478749.5.peg.3730.
- CDP-1,2-dihexadecanoylglycerol + Glycerol 3-phosphate -> CMP + H+ + Phosphatidylglycerophosphate (dihexadecanoyl, n-C16:0) in the cytosol. Phosphatidylglycerol synthase (n-C16:0) (EC 2.7.8.5), encoded by 478749.5.peg.1294.
- 1-isotetradecanoyl-sn-glycerol 3-phosphate (12-methyl-tridecanoyl, iso-C14) + fa1coa,Iso-C14:0 CoA Isotetradecanoyl-CoA -> CoA + H+ + 1,2-diisotetradecanoyl-sn-glycerol 3-phosphate (12-methyl-tridecanoyl, iso-C14) in the cytosol. isotetradecanoyl-1-acylglycerol-3-phosphate O-acyltransferase, encoded by 478749.5.peg.3397 or 478749.5.peg.3675.
- CTP + H+ + 1,2-diisotetradecanoyl-sn-glycerol 3-phosphate (12-methyl-tridecanoyl, iso-C14) -> CDP-1,2-diisotetradecanoylglycerol (12-methyl-tridecanoyl, iso-C14) + Diphosphate in the cytosol. isotetradecanoyl-phosphatidate cytidylyltransferase, encoded by 478749.5.peg.3730.
- CDP-1,2-diisotetradecanoylglycerol (12-methyl-tridecanoyl, iso-C14) + Glycerol 3-phosphate -> CMP + H+ + Phosphatidylglycerophosphate (12-methyltridecanoyl, iso-C14) in the cytosol. isotetradecanoyl-CDPdiacylglycerolsn-glycerol-3-phosphate 3-phosphatidyltransferase, encoded by 478749.5.peg.1294.
- Glycerol 3-phosphate + H+ + fa1coa,Iso-C14:0 CoA Isotetradecanoyl-CoA -> 1-isotetradecanoyl-sn-glycerol 3-phosphate (12-methyl-tridecanoyl, iso-C14) + CoA in the cytosol. isotetradecanoyl-glycerol-3-phosphate O-acyltransferase, encoded by 478749.5.peg.1210 and 478749.5.peg.1233.
- 1-isopentadecanoyl-sn-glycerol 3-phosphate (13-methyl-tetradecanoyl, iso-C15) + fa3coa,Iso-C15:0 CoA Isopentadecanoyl-CoA -> CoA + H+ + 1,2-diisopentadecanoyl-sn-glycerol 3-phosphate (13-methyl-tetradecanoyl, iso-C15) in the cytosol. isopentadecanoyl-1-acylglycerol-3-phosphate O-acyltransferase, encoded by 478749.5.peg.3397 or 478749.5.peg.3675.
- CTP + H+ + 1,2-diisopentadecanoyl-sn-glycerol 3-phosphate (13-methyl-tetradecanoyl, iso-C15) -> CDP-1,2-diisopentadecanoylglycerol (13-methyl-tetradecanoyl, iso-C15) + Diphosphate in the cytosol. isopentadecanoyl-phosphatidate cytidylyltransferase, encoded by 478749.5.peg.3730.
- CDP-1,2-diisopentadecanoylglycerol (13-methyl-tetradecanoyl, iso-C15) + Glycerol 3-phosphate -> CMP + H+ + Phosphatidylglycerophosphate (13-methyltetradecanoyl, iso-C15) in the cytosol. isopentadecanoyl-CDPdiacylglycerolsn-glycerol-3-phosphate 3-phosphatidyltransferase, encoded by 478749.5.peg.1294.
- Glycerol 3-phosphate + H+ + fa3coa,Iso-C15:0 CoA Isopentadecanoyl-CoA -> 1-isopentadecanoyl-sn-glycerol 3-phosphate (13-methyl-tetradecanoyl, iso-C15) + CoA in the cytosol. isopentadecanoyl-glycerol-3-phosphate O-acyltransferase, encoded by 478749.5.peg.1210 and 478749.5.peg.1233.
- 1-isoheptadecanoyl-sn-glycerol 3-phosphate (15-methyl-hexadecanoyl, iso-C17) + fa11coa, Iso-C17:0 CoA Isoheptadecanoyl-CoA -> CoA + 1,2-diisoheptadecanoyl-sn-glycerol 3-phosphate (15-methyl-hexadecanoyl, iso-C17) in the cytosol. isoheptadecanoyl-1-acylglycerol-3-phosphate O-acyltransferase, encoded by 478749.5.peg.3397 or 478749.5.peg.3675.
- CTP + H+ + 1,2-diisoheptadecanoyl-sn-glycerol 3-phosphate (15-methyl-hexadecanoyl, iso-C17) -> CDP-1,2-diisoheptadecanoylglycerol (15-methyl-hexadecanoyl, iso-C17) + Diphosphate in the cytosol. isoheptadecanoyl-phosphatidate cytidylyltransferase, encoded by 478749.5.peg.3730.
- CDP-1,2-diisoheptadecanoylglycerol (15-methyl-hexadecanoyl, iso-C17) + Glycerol 3-phosphate -> CMP + H+ + Phosphatidylglycerophosphate (15-methyl-hexadecanoyl, iso-C17) in the cytosol. isoheptadecanoyl-CDPdiacylglycerolsn-glycerol-3-phosphate 3-phosphatidyltransferase, encoded by 478749.5.peg.1294.
- Glycerol 3-phosphate + fa11coa, Iso-C17:0 CoA Isoheptadecanoyl-CoA -> 1-isoheptadecanoyl-sn-glycerol 3-phosphate (15-methyl-hexadecanoyl, iso-C17) + CoA in the cytosol. isoheptadecanoyl-glycerol-3-phosphate O-acyltransferase, encoded by 478749.5.peg.1210 and 478749.5.peg.1233.
- 1-isohexadecanoyl-sn-glycerol 3-phosphate (14-methyl-pentadecanoyl, iso-C16) + fa6coa,Iso-C16:0 CoA Isohexadecanoyl-CoA -> CoA + H+ + 1,2-diisohexadecanoyl-sn-glycerol 3-phosphate (14-methyl-pentadecanoyl, iso-C16) in the cytosol. isohexadecanoyl-1-acylglycerol-3-phosphate O-acyltransferase, encoded by 478749.5.peg.3397 or 478749.5.peg.3675.
- CTP + H+ + 1,2-diisohexadecanoyl-sn-glycerol 3-phosphate (14-methyl-pentadecanoyl, iso-C16) -> CDP-1,2-diisohexadecanoylglycerol (14-methyl-pentadecanoyl, iso-C16) + Diphosphate in the cytosol. isohexadecanoyl-phosphatidate cytidylyltransferase, encoded by 478749.5.peg.3730.
- CDP-1,2-diisohexadecanoylglycerol (14-methyl-pentadecanoyl, iso-C16) + Glycerol 3-phosphate -> CMP + H+ + Phosphatidylglycerophosphate (14-methylpentadecanoyl, iso-C16) in the cytosol. isohexadecanoyl-CDPdiacylglycerolsn-glycerol-3-phosphate 3-phosphatidyltransferase, encoded by 478749.5.peg.1294.
- Glycerol 3-phosphate + H+ + fa6coa,Iso-C16:0 CoA Isohexadecanoyl-CoA -> 1-isohexadecanoyl-sn-glycerol 3-phosphate (14-methyl-pentadecanoyl, iso-C16) + CoA in the cytosol. isohexadecanoyl-glycerol-3-phosphate O-acyltransferase, encoded by 478749.5.peg.1210 and 478749.5.peg.1233.
- 1-anteisopentadecanoyl-sn-glycerol 3-phosphate (12-methyl-tetradecanoyl, anteiso-C15) + fa4coa,Anteiso-C15:0 CoA Anteisopentadecanoyl-CoA -> CoA + H+ + 1,2-dianteisopentadecanoyl-sn-glycerol 3-phosphate (12-methyl-tetradecanoyl, anteiso-C15) in the cytosol. anteisopentadecanoyl-1-acylglycerol-3-phosphate O-acyltransferase, encoded by 478749.5.peg.3397 or 478749.5.peg.3675.
- CTP + H+ + 1,2-dianteisopentadecanoyl-sn-glycerol 3-phosphate (12-methyl-tetradecanoyl, anteiso-C15) -> CDP-1,2-dianteisopentadecanoylglycerol (12-methyl-tetradecanoyl, anteiso-C15) + Diphosphate in the cytosol. anteisopentadecanoyl-phosphatidate cytidylyltransferase, encoded by 478749.5.peg.3730.
- CDP-1,2-dianteisopentadecanoylglycerol (12-methyl-tetradecanoyl, anteiso-C15) + Glycerol 3-phosphate -> CMP + H+ + Phosphatidylglycerophosphate (12-methyl-tetradecanoyl, anteiso-C15) in the cytosol. anteisopentadecanoyl-CDPdiacylglycerolsn-glycerol-3-phosphate 3-phosphatidyltransferase, encoded by 478749.5.peg.1294.
- fa4coa,Anteiso-C15:0 CoA Anteisopentadecanoyl-CoA + Glycerol 3-phosphate + H+ -> 1-anteisopentadecanoyl-sn-glycerol 3-phosphate (12-methyl-tetradecanoyl, anteiso-C15) + CoA in the cytosol. anteisopentadecanoyl-glycerol-3-phosphate O-acyltransferase, encoded by 478749.5.peg.1210 and 478749.5.peg.1233.
- 1-anteisoheptadecanoyl-sn-glycerol 3-phosphate (14-methyl-hexadecanoyl, anteiso-C17) + fa12coa,Anteiso-C17:0 CoA Anteisoheptadecanoyl-CoA -> CoA + 1,2-dianteisoheptadecanoyl-sn-glycerol 3-phosphate (14-methyl-hexadecanoyl, anteiso-C17) in the cytosol. anteisoheptadecanoyl-1-acylglycerol-3-phosphate O-acyltransferase, encoded by 478749.5.peg.3397 or 478749.5.peg.3675.
- CTP + H+ + 1,2-dianteisoheptadecanoyl-sn-glycerol 3-phosphate (14-methyl-hexadecanoyl, anteiso-C17) -> CDP-1,2-dianteisoheptadecanoylglycerol (14-methyl-hexadecanoyl, anteiso-C17) + Diphosphate in the cytosol. anteisoheptadecanoyl-phosphatidate cytidylyltransferase, encoded by 478749.5.peg.3730.
- CDP-1,2-dianteisoheptadecanoylglycerol (14-methyl-hexadecanoyl, anteiso-C17) + Glycerol 3-phosphate -> CMP + H+ + Phosphatidylglycerophosphate (14-methyl-hexadecanoyl, anteiso-C17) in the cytosol. anteisoheptadecanoyl-CDPdiacylglycerolsn-glycerol-3-phosphate 3-phosphatidyltransferase, encoded by 478749.5.peg.1294.
- fa12coa,Anteiso-C17:0 CoA Anteisoheptadecanoyl-CoA + Glycerol 3-phosphate -> 1-anteisoheptadecanoyl-sn-glycerol 3-phosphate (14-methyl-hexadecanoyl, anteiso-C17) + CoA in the cytosol. anteisoheptadecanoyl-glycerol-3-phosphate O-acyltransferase, encoded by 478749.5.peg.1210 and 478749.5.peg.1233.
- 2 Phosphatidylglycerol (ditetradecanoyl, n-C14:0) <-> cardiolipin (tetratetradecanoyl, n-C14:0) + Glycerol in the cytosol. myristoyl-cardiolipin synthase, encoded by 478749.5.peg.1813 or 478749.5.peg.292 or 478749.5.peg.4104.
- 2 Phosphatidylglycerol (dihexadecanoyl, n-C16:0) <-> cardiolipin (tetrahexadecanoyl, n-C16:0) + Glycerol in the cytosol. palmitoyl-cardiolipin synthase, encoded by 478749.5.peg.1813 or 478749.5.peg.292 or 478749.5.peg.4104.
- 2 Phosphatidylglycerol (dioctadecanoyl, n-C18:0) <-> cardiolipin (tetraoctadecanoyl, n-C18:0) + Glycerol in the cytosol. stearoyl-cardiolipin synthase, encoded by 478749.5.peg.1813 or 478749.5.peg.292 or 478749.5.peg.4104.
- 2 Phosphatidylglycerol (12-methyl-tetradecanoyl, anteiso-C15) <-> cardiolipin (12-methyl-tetradecanoyl, anteiso-C15) + Glycerol in the cytosol. anteisopentadecanoyl-cardiolipin synthase, encoded by 478749.5.peg.1813 or 478749.5.peg.292 or 478749.5.peg.4104.
- 2 Phosphatidylglycerol (14-methyl-hexadecanoyl, anteiso-C17) <-> cardiolipin (14-methyl-hexadecanoyl, anteiso-C17) + Glycerol in the cytosol. anteisoheptadecanoyl-cardiolipin synthase, encoded by 478749.5.peg.1813 or 478749.5.peg.292 or 478749.5.peg.4104.
- 2 Phosphatidylglycerol (12-methyltridecanoyl, iso-C14) <-> cardiolipin (12-methyl-tridecanoyl, iso-C14) + Glycerol in the cytosol. isotetradecanoyl-cardiolipin synthase, encoded by 478749.5.peg.1813 or 478749.5.peg.292 or 478749.5.peg.4104.
- 2 Phosphatidylglycerol (13-methyltetradecanoyl, iso-C15) <-> cardiolipin (13-methyl-tetradecanoyl, iso-C15) + Glycerol in the cytosol. isopentadecanoyl-cardiolipin synthase, encoded by 478749.5.peg.1813 or 478749.5.peg.292 or 478749.5.peg.4104.
- 2 Phosphatidylglycerol (14-methylpentadecanoyl, iso-C16) <-> cardiolipin (14-methyl-pentadecanoyl, iso-C16) + Glycerol in the cytosol. isohexadecanoyl-cardiolipin synthase, encoded by 478749.5.peg.1813 or 478749.5.peg.292 or 478749.5.peg.4104.
- 2 Phosphatidylglycerol (15-methyl-hexadecanoyl, iso-C17) <-> cardiolipin (15-methyl-hexadecanoyl, iso-C17) + Glycerol in the cytosol. isoheptadecanoyl-cardiolipin synthase, encoded by 478749.5.peg.1813 or 478749.5.peg.292 or 478749.5.peg.4104.
- ATP + Glycerol -> ADP + Glycerol 3-phosphate + H+ in the cytosol. Glycerol Kinase (EC 2.7.1.30), encoded by 478749.5.peg.46.
- Dodecanoyl-ACP (n-C12:0ACP) + Glycerol 3-phosphate -> 1-acyl-sn-glycerol 3-phosphate(2-) + acyl carrier protein in the cytosol. glycerol-3-phosphate acyltransferase (C12:0) (EC 2.3.1.15), encoded by 478749.5.peg.1210 and 478749.5.peg.1233.
- 1-acyl-sn-glycerol 3-phosphate(2-) + Dodecanoyl-ACP (n-C12:0ACP) -> acyl carrier protein + 1,2-didodecanoyl-sn-glycerol 3-phosphate in the cytosol. 1-tetradecanoyl-sn-glycerol 3-phosphate O-acyltransferase (n-C12:0) (EC 2.3.1.51), encoded by 478749.5.peg.3397 or 478749.5.peg.3675.
- CTP + H+ + 1,2-didodecanoyl-sn-glycerol 3-phosphate -> CDP-1,2-didodecanoylglycerol + Diphosphate in the cytosol. CDP-diacylglycerol synthetase (n-C12:0) (EC 2.7.7.41), encoded by 478749.5.peg.3730.
- CDP-1,2-didodecanoylglycerol + Glycerol 3-phosphate -> CMP + H+ + Phosphatidylglycerophosphate (didodecanoyl, n-C12:0) in the cytosol. Phosphatidylglycerol synthase (n-C12:0) (EC 2.7.8.5), encoded by 478749.5.peg.1294.
- 1-acyl-sn-glycerol 3-phosphate(2-) + H2O -> laurate + Glycerol 3-phosphate + H+ in the cytosol. Lysophospholipase L1 (2-acylglycerophosphotidate, n-C12:0), encoded by 478749.5.peg.3387.
- Glycerol 3-phosphate + Myristoyl-ACP (n-C14:0ACP) -> 1-tetradecanoyl-sn-glycerol 3-phosphate + acyl carrier protein in the cytosol. glycerol-3-phosphate acyltransferase (C14:0) (EC 2.3.1.15), encoded by 478749.5.peg.1210 and 478749.5.peg.1233.
- 1-tetradecanoyl-sn-glycerol 3-phosphate + Myristoyl-ACP (n-C14:0ACP) -> acyl carrier protein + 1,2-ditetradecanoyl-sn-glycerol 3-phosphate in the cytosol. 1-tetradecanoyl-sn-glycerol 3-phosphate O-acyltransferase (n-C14:0) (EC 2.3.1.51), encoded by 478749.5.peg.3397 or 478749.5.peg.3675.
- 1-tetradecanoyl-sn-glycerol 3-phosphate + H2O -> Glycerol 3-phosphate + H+ + tetradecanoate (n-C14:0) in the cytosol. Lysophospholipase L1 (2-acylglycerophosphotidate, n-C14:0), encoded by 478749.5.peg.3387.
- Glycerol 3-phosphate + cis-tetradec-7-enoyl-[acyl-carrier protein] (n-C14:1) -> 1-tetradec-7-enoyl-sn-glycerol 3-phosphate + acyl carrier protein in the cytosol. glycerol-3-phosphate acyltransferase (C14:1) (EC 2.3.1.15), encoded by 478749.5.peg.1210 and 478749.5.peg.1233.
- 1-tetradec-7-enoyl-sn-glycerol 3-phosphate + cis-tetradec-7-enoyl-[acyl-carrier protein] (n-C14:1) -> acyl carrier protein + 1,2-ditetradec-7-enoyl-sn-glycerol 3-phosphate in the cytosol. 1-tetradec-7-enoyl-sn-glycerol 3-phosphate O-acyltransferase (n-C14:1) (EC 2.3.1.51), encoded by 478749.5.peg.3397 or 478749.5.peg.3675.
- CTP + H+ + 1,2-ditetradec-7-enoyl-sn-glycerol 3-phosphate -> CDP-1,2-ditetradec-7-enoylglycerol + Diphosphate in the cytosol. CDP-diacylglycerol synthetase (n-C14:1) (EC 2.7.7.41), encoded by 478749.5.peg.3730.
- CDP-1,2-ditetradec-7-enoylglycerol + Glycerol 3-phosphate -> CMP + H+ + Phosphatidylglycerophosphate (ditetradec-7-enoyl, n-C14:1) in the cytosol. Phosphatidylglycerol synthase (n-C14:1), encoded by 478749.5.peg.1294.
- 1-tetradec-7-enoyl-sn-glycerol 3-phosphate + H2O -> Glycerol 3-phosphate + H+ + tetradecenoate (n-C14:1) in the cytosol. Lysophospholipase L1 (2-acylglycerophosphotidate, n-C14:1), encoded by 478749.5.peg.3387.
- Glycerol 3-phosphate + Palmitoyl-ACP (n-C16:0ACP) -> 1-hexadecanoyl-sn-glycerol 3-phosphate + acyl carrier protein in the cytosol. glycerol-3-phosphate acyltransferase (C16:0) (EC 2.3.1.15), encoded by 478749.5.peg.1210 and 478749.5.peg.1233.
- 1-hexadecanoyl-sn-glycerol 3-phosphate + Palmitoyl-ACP (n-C16:0ACP) -> acyl carrier protein + 1,2-dihexadecanoyl-sn-glycerol 3-phosphate in the cytosol. 1-hexadecanoyl-sn-glycerol 3-phosphate O-acyltransferase (n-C16:0) (EC 2.3.1.51), encoded by 478749.5.peg.3397 or 478749.5.peg.3675.
- 1-hexadecanoyl-sn-glycerol 3-phosphate + H2O -> Glycerol 3-phosphate + H+ + Hexadecanoate (n-C16:0) in the cytosol. Lysophospholipase L1 (2-acylglycerophosphotidate, n-C16:0), encoded by 478749.5.peg.3387.
- Glycerol 3-phosphate + cis-hexadec-9-enoyl-[acyl-carrier protein] (n-C16:1) -> 1-hexadec-9-enoyl-sn-glycerol 3-phosphate + acyl carrier protein in the cytosol. glycerol-3-phosphate acyltransferase (C16:1) (EC 2.3.1.15), encoded by 478749.5.peg.1210 and 478749.5.peg.1233.
- 1-hexadec-9-enoyl-sn-glycerol 3-phosphate + cis-hexadec-9-enoyl-[acyl-carrier protein] (n-C16:1) -> acyl carrier protein + 1,2-dihexadec-9-enoyl-sn-glycerol 3-phosphate in the cytosol. 1-hexadec-7-enoyl-sn-glycerol 3-phosphate O-acyltransferase (n-C16:1) (EC 2.3.1.51), encoded by 478749.5.peg.3397 or 478749.5.peg.3675.
- CTP + H+ + 1,2-dihexadec-9-enoyl-sn-glycerol 3-phosphate -> CDP-1,2-dihexadec-9-enoylglycerol + Diphosphate in the cytosol. CDP-diacylglycerol synthetase (n-C16:1) (EC 2.7.7.41), encoded by 478749.5.peg.3730.
- CDP-1,2-dihexadec-9-enoylglycerol + Glycerol 3-phosphate -> CMP + H+ + Phosphatidylglycerophosphate (dihexadec-9-enoyl, n-C16:1) in the cytosol. Phosphatidylglycerol synthase (n-C16:1) (EC 2.7.8.5), encoded by 478749.5.peg.1294.
- 1-hexadec-9-enoyl-sn-glycerol 3-phosphate + H2O -> Glycerol 3-phosphate + H+ + Hexadecenoate (n-C16:1) in the cytosol. Lysophospholipase L1 (2-acylglycerophosphotidate, n-C16:1), encoded by 478749.5.peg.3387.
- Glycerol 3-phosphate + Octadecanoyl-ACP (n-C18:0ACP) -> 1-octadecanoyl-sn-glycerol 3-phosphate + acyl carrier protein in the cytosol. glycerol-3-phosphate acyltransferase (C18:0) (EC 2.3.1.15), encoded by 478749.5.peg.1210 and 478749.5.peg.1233.
- 1-octadecanoyl-sn-glycerol 3-phosphate + Octadecanoyl-ACP (n-C18:0ACP) -> acyl carrier protein + 1,2-dioctadecanoyl-sn-glycerol 3-phosphate in the cytosol. 1-octadecanoyl-sn-glycerol 3-phosphate O-acyltransferase (n-C18:0) (EC 2.3.1.51), encoded by 478749.5.peg.3397 or 478749.5.peg.3675.
- 1-octadecanoyl-sn-glycerol 3-phosphate + H2O -> Glycerol 3-phosphate + H+ + octadecanoate (n-C18:0) in the cytosol. Lysophospholipase L1 (2-acylglycerophosphotidate, n-C18:0), encoded by 478749.5.peg.3387.
- Glycerol 3-phosphate + cis-octadec-11-enoyl-[acyl-carrier protein] (n-C18:1) -> 1-octadec-11-enoyl-sn-glycerol 3-phosphate + acyl carrier protein in the cytosol. glycerol-3-phosphate acyltransferase (C18:1) (EC 2.3.1.15), encoded by 478749.5.peg.1210 and 478749.5.peg.1233.
- 1-octadec-11-enoyl-sn-glycerol 3-phosphate + cis-octadec-11-enoyl-[acyl-carrier protein] (n-C18:1) -> acyl carrier protein + 1,2-dioctadec-11-enoyl-sn-glycerol 3-phosphate in the cytosol. 1-octadec-7-enoyl-sn-glycerol 3-phosphate O-acyltransferase (n-C18:1) (EC 2.3.1.51), encoded by 478749.5.peg.3397 or 478749.5.peg.3675.
- CTP + H+ + 1,2-dioctadec-11-enoyl-sn-glycerol 3-phosphate -> CDP-1,2-dioctadec-11-enoylglycerol + Diphosphate in the cytosol. CDP-diacylglycerol synthetase (n-C18:1) (EC 2.7.7.41), encoded by 478749.5.peg.3730.
- CDP-1,2-dioctadec-11-enoylglycerol + Glycerol 3-phosphate -> CMP + H+ + Phosphatidylglycerophosphate (dioctadec-11-enoyl, n-C18:1) in the cytosol. Phosphatidylglycerol synthase (n-C18:1) (EC 2.7.8.5), encoded by 478749.5.peg.1294.
- 1-octadec-11-enoyl-sn-glycerol 3-phosphate + H2O -> Glycerol 3-phosphate + H+ + octadecenoate (n-C18:1) in the cytosol. Lysophospholipase L1 (2-acylglycerophosphotidate, n-C18:1), encoded by 478749.5.peg.3387.
- CTP + Glycerol 3-phosphate + H+ -> CDPglycerol + Diphosphate in the cytosol. glycerol-3-phosphate cytidylyltransferase (EC 2.7.7.39), encoded by 478749.5.peg.2369.
- Glycerol 3-phosphate + NAD+ <-> Dihydroxyacetone phosphate + H+ + NADH in the cytosol. Glycerol-3-Phosphate Dehydrogenase (NAD) (EC 1.1.1.8, 1.1.1.94), encoded by 478749.5.peg.1209.
- Dihydroxyacetone phosphate + H2O -> glycerone + phosphate in the cytosol. Alkaline Phosphatase (EC 3.1.3, 3.1.3.1, 3.1.3.2), encoded by 478749.5.peg.2960.
- Glycerol 3-phosphate + NADP+ <-> Dihydroxyacetone phosphate + H+ + NADPH in the cytosol. glycerol-3-phosphate dehydrogenase (NADP) (EC 1.1.1.94), encoded by 478749.5.peg.1209.
- sn-Glycero-3-phosphocholine + H2O -> Choline + Glycerol 3-phosphate + H+ in the cytosol. Glycerophosphodiester Phosphodiesterase (Glycerophosphocholine) (EC 3.1.4.2, 3.1.4.46), encoded by 478749.5.peg.548.
- 1-Acyl-sn-glycero-3-phosphoethanolamine (n-C12:0) + H2O -> laurate + sn-Glycero-3-phosphoethanolamine + H+ in the cytosol. Lysophospholipase L1 (2-acylglycerophosphoethanolamine, n-C12:0), encoded by 478749.5.peg.3387.
- sn-Glycero-3-phosphoethanolamine + H2O -> Ethanolamine + Glycerol 3-phosphate + H+ in the cytosol. Glycerophosphodiester phosphodiesterase (Glycerophosphoethanolamine) (EC 3.1.4.2, 3.1.4.46), encoded by 478749.5.peg.548.
- 1-Acyl-sn-glycero-3-phosphoethanolamine (n-C14:0) + H2O -> sn-Glycero-3-phosphoethanolamine + H+ + tetradecanoate (n-C14:0) in the cytosol. Lysophospholipase L1 (2-acylglycerophosphoethanolamine, n-C14:0), encoded by 478749.5.peg.3387.
- 1-Acyl-sn-glycero-3-phosphoethanolamine (n-C14:1) + H2O -> sn-Glycero-3-phosphoethanolamine + H+ + tetradecenoate (n-C14:1) in the cytosol. Lysophospholipase L1 (2-acylglycerophosphoethanolamine, n-C14:1), encoded by 478749.5.peg.3387.
- 1-Acyl-sn-glycero-3-phosphoethanolamine (n-C16:0) + H2O -> sn-Glycero-3-phosphoethanolamine + H+ + Hexadecanoate (n-C16:0) in the cytosol. Lysophospholipase L1 (2-acylglycerophosphoethanolamine, n-C16:0), encoded by 478749.5.peg.3387.
- 1-Acyl-sn-glycero-3-phosphoethanolamine (n-C16:1) + H2O -> sn-Glycero-3-phosphoethanolamine + H+ + Hexadecenoate (n-C16:1) in the cytosol. Lysophospholipase L1 (2-acylglycerophosphoethanolamine, n-C16:1), encoded by 478749.5.peg.3387.
- 1-Acyl-sn-glycero-3-phosphoethanolamine (n-C18:0) + H2O -> sn-Glycero-3-phosphoethanolamine + H+ + octadecanoate (n-C18:0) in the cytosol. Lysophospholipase L1 (2-acylglycerophosphoethanolamine, n-C18:0), encoded by 478749.5.peg.3387.
- 1-Acyl-sn-glycero-3-phosphoethanolamine (n-C18:1) + H2O -> sn-Glycero-3-phosphoethanolamine + H+ + octadecenoate (n-C18:1) in the cytosol. Lysophospholipase L1 (2-acylglycerophosphoethanolamine, n-C18:1), encoded by 478749.5.peg.3387.
- 1-Acyl-sn-glycero-3-phosphoglycerol (n-C12:0) + H2O -> laurate + Glycerophosphoglycerol + H+ in the cytosol. Lysophospholipase L1 (2-acylglycerophosphoglycerol, n-C12:0), encoded by 478749.5.peg.3387.
- Glycerophosphoglycerol + H2O -> Glycerol 3-phosphate + Glycerol + H+ in the cytosol. Glycerophosphodiester phosphodiesterase (Glycerophosphoglycerol) (EC 3.1.4.46), encoded by 478749.5.peg.548.
- 1-Acyl-sn-glycero-3-phosphoglycerol (n-C14:0) + H2O -> Glycerophosphoglycerol + H+ + tetradecanoate (n-C14:0) in the cytosol. Lysophospholipase L1 (2-acylglycerophosphoglycerol, n-C14:0), encoded by 478749.5.peg.3387.
- 1-Acyl-sn-glycero-3-phosphoglycerol (n-C14:1) + H2O -> Glycerophosphoglycerol + H+ + tetradecenoate (n-C14:1) in the cytosol. Lysophospholipase L1 (2-acylglycerophosphoglycerol, n-C14:1), encoded by 478749.5.peg.3387.
- 1-Acyl-sn-glycero-3-phosphoglycerol (n-C16:0) + H2O -> Glycerophosphoglycerol + H+ + Hexadecanoate (n-C16:0) in the cytosol. Lysophospholipase L1 (2-acylglycerophosphoglycerol, n-C16:0), encoded by 478749.5.peg.3387.
- 1-Acyl-sn-glycero-3-phosphoglycerol (n-C16:1) + H2O -> Glycerophosphoglycerol + H+ + Hexadecenoate (n-C16:1) in the cytosol. Lysophospholipase L1 (2-acylglycerophosphoglycerol, n-C16:1), encoded by 478749.5.peg.3387.
- 1-Acyl-sn-glycero-3-phosphoglycerol (n-C18:0) + H2O -> Glycerophosphoglycerol + H+ + octadecanoate (n-C18:0) in the cytosol. Lysophospholipase L1 (2-acylglycerophosphoglycerol, n-C18:0), encoded by 478749.5.peg.3387.
- 1-Acyl-sn-glycero-3-phosphoglycerol (n-C18:1) + H2O -> Glycerophosphoglycerol + H+ + octadecenoate (n-C18:1) in the cytosol. Lysophospholipase L1 (2-acylglycerophosphoglycerol, n-C18:1), encoded by 478749.5.peg.3387.
- 2-dodecanoyl-sn-glycerol 3-phosphate + H2O -> laurate + Glycerol 3-phosphate + 2 H+ in the cytosol. Lysophospholipase L2 (2-acylglycerophosphotidate, n-C12:0) (EC 3.1.1.5), encoded by 478749.5.peg.3387.
- 2-tetradecanoyl-sn-glycerol 3-phosphate + H2O -> Glycerol 3-phosphate + 2 H+ + tetradecanoate (n-C14:0) in the cytosol. Lysophospholipase L2 (2-acylglycerophosphotidate, n-C14:0) (EC 3.1.1.5), encoded by 478749.5.peg.3387.
- 2-tetradec-7-enoyl-sn-glycerol 3-phosphate + H2O -> Glycerol 3-phosphate + 2 H+ + tetradecenoate (n-C14:1) in the cytosol. Lysophospholipase L2 (2-acylglycerophosphotidate, n-C14:1) (EC 3.1.1.5), encoded by 478749.5.peg.3387.
- 2-hexadecanoyl-sn-glycerol 3-phosphate + H2O -> Glycerol 3-phosphate + 2 H+ + Hexadecanoate (n-C16:0) in the cytosol. Lysophospholipase L2 (2-acylglycerophosphotidate, n-C16:0) (EC 3.1.1.5), encoded by 478749.5.peg.3387.
- 2-hexadec-9-enoyl-sn-glycerol 3-phosphate + H2O -> Glycerol 3-phosphate + 2 H+ + Hexadecenoate (n-C16:1) in the cytosol. Lysophospholipase L2 (2-acylglycerophosphotidate, n-C16:1), encoded by 478749.5.peg.3387.
- 2-octadecanoyl-sn-glycerol 3-phosphate + H2O -> Glycerol 3-phosphate + 2 H+ + octadecanoate (n-C18:0) in the cytosol. Lysophospholipase L2 (2-acylglycerophosphotidate, n-C18:0) (EC 3.1.1.5), encoded by 478749.5.peg.3387.
- 2-octadec-11-enoyl-sn-glycerol 3-phosphate + H2O -> Glycerol 3-phosphate + 2 H+ + octadecenoate (n-C18:1) in the cytosol. Lysophospholipase L2 (2-acylglycerophosphotidate, n-C18:1), encoded by 478749.5.peg.3387.
- 2-Acyl-sn-glycero-3-phosphoethanolamine (n-C12:0) + H2O -> laurate + sn-Glycero-3-phosphoethanolamine + H+ in the cytosol. Lysophospholipase L2 (2-acylglycerophosphoethanolamine, n-C12:0), encoded by 478749.5.peg.3387.
- 2-Acyl-sn-glycero-3-phosphoethanolamine (n-C14:0) + H2O -> sn-Glycero-3-phosphoethanolamine + H+ + tetradecanoate (n-C14:0) in the cytosol. Lysophospholipase L2 (2-acylglycerophosphoethanolamine, n-C14:0), encoded by 478749.5.peg.3387.
- 2-Acyl-sn-glycero-3-phosphoethanolamine (n-C14:1) + H2O -> sn-Glycero-3-phosphoethanolamine + H+ + tetradecenoate (n-C14:1) in the cytosol. Lysophospholipase L2 (2-acylglycerophosphoethanolamine, n-C14:1), encoded by 478749.5.peg.3387.
- 2-Acyl-sn-glycero-3-phosphoethanolamine (n-C16:0) + H2O -> sn-Glycero-3-phosphoethanolamine + H+ + Hexadecanoate (n-C16:0) in the cytosol. Lysophospholipase L2 (2-acylglycerophosphoethanolamine, n-C16:0) (EC 3.1.1.5), encoded by 478749.5.peg.3387.
- 2-Acyl-sn-glycero-3-phosphoethanolamine (n-C16:1) + H2O -> sn-Glycero-3-phosphoethanolamine + H+ + Hexadecenoate (n-C16:1) in the cytosol. Lysophospholipase L2 (2-acylglycerophosphoethanolamine, n-C16:1), encoded by 478749.5.peg.3387.
- 2-Acyl-sn-glycero-3-phosphoethanolamine (n-C18:0) + H2O -> sn-Glycero-3-phosphoethanolamine + H+ + octadecanoate (n-C18:0) in the cytosol. Lysophospholipase L2 (2-acylglycerophosphoethanolamine, n-C18:0) (EC 3.1.1.5), encoded by 478749.5.peg.3387.
- 2-Acyl-sn-glycero-3-phosphoethanolamine (n-C18:1) + H2O -> sn-Glycero-3-phosphoethanolamine + H+ + octadecenoate (n-C18:1) in the cytosol. Lysophospholipase L2 (2-acylglycerophosphoethanolamine, n-C18:1), encoded by 478749.5.peg.3387.
- 2-Acyl-sn-glycero-3-phosphoglycerol (n-C12:0) + H2O -> laurate + Glycerophosphoglycerol + H+ in the cytosol. Lysophospholipase L2 (2-acylglycerophosphoglycerol, n-C12:0), encoded by 478749.5.peg.3387.
- 2-Acyl-sn-glycero-3-phosphoglycerol (n-C14:0) + H2O -> Glycerophosphoglycerol + H+ + tetradecanoate (n-C14:0) in the cytosol. Lysophospholipase L2 (2-acylglycerophosphoglycerol, n-C14:0), encoded by 478749.5.peg.3387.
- 2-Acyl-sn-glycero-3-phosphoglycerol (n-C14:1) + H2O -> Glycerophosphoglycerol + H+ + tetradecenoate (n-C14:1) in the cytosol. Lysophospholipase L2 (2-acylglycerophosphoglycerol, n-C14:1), encoded by 478749.5.peg.3387.
- 2-Acyl-sn-glycero-3-phosphoglycerol (n-C16:0) + H2O -> Glycerophosphoglycerol + H+ + Hexadecanoate (n-C16:0) in the cytosol. Lysophospholipase L2 (2-acylglycerophosphoglycerol, n-C16:0), encoded by 478749.5.peg.3387.
- 2-Acyl-sn-glycero-3-phosphoglycerol (n-C16:1) + H2O -> Glycerophosphoglycerol + H+ + Hexadecenoate (n-C16:1) in the cytosol. Lysophospholipase L2 (2-acylglycerophosphoglycerol, n-C16:1), encoded by 478749.5.peg.3387.
- 2-Acyl-sn-glycero-3-phosphoglycerol (n-C18:0) + H2O -> Glycerophosphoglycerol + H+ + octadecanoate (n-C18:0) in the cytosol. Lysophospholipase L2 (2-acylglycerophosphoglycerol, n-C18:0), encoded by 478749.5.peg.3387.
- 2-Acyl-sn-glycero-3-phosphoglycerol (n-C18:1) + H2O -> Glycerophosphoglycerol + H+ + octadecenoate (n-C18:1) in the cytosol. Lysophospholipase L2 (2-acylglycerophosphoglycerol, n-C18:1), encoded by 478749.5.peg.3387.

Genes: 478749.5.peg.22, 478749.5.peg.3397, 478749.5.peg.3675, 478749.5.peg.2960, 478749.5.peg.1813, 478749.5.peg.292, 478749.5.peg.4104, 478749.5.peg.3730, 478749.5.peg.1210, 478749.5.peg.1233, 478749.5.peg.2369, 478749.5.peg.1209, 478749.5.peg.46, 478749.5.peg.548, 478749.5.peg.3387, 478749.5.peg.1294